Peptidoglycan biosynthesis in Limosilactobacillus ingluviei
Subsystem of Lactobacillus ingluviei strain DSM 14792 (Tjmoutinho/Lactobacillus), a genome-scale metabolic model of Limosilactobacillus ingluviei. It holds 7 reactions and 4 genes.
The model file names no subsystems; reactions are grouped by the subsystem or pathway that their identifiers have in BiGG, VMH, KEGG or MetaCyc, so a group may be only a fragment of its pathway.

reaction | equation | compartment | EC | gene rule | PMID
rxn02009_c: UDP-N-acetylmuramoyl-L-alanyl-D-glutamate:L-lysine gamma-ligase (ADP-forming) | ATP + L-Lysine + UDP-N-acetylmuramoyl-L-alanyl-D-glutamate ⇌ ADP + Phosphate + H+ + UDP-N-acetylmuramoyl-L-alanyl-D-glutamyl-L-lysine | cytosol | 6.3.2.7 | 148604_._4_._peg_._1662 | -
rxn03901_c: Undecaprenyl-diphosphate phosphohydrolase | H2O + Bactoprenyl diphosphate → Phosphate + 2 H+ + Undecaprenylphosphate | cytosol | 3.6.1.27 | - | -
rxn03903_c: UDPMurAc(oyl-L-Ala-D-gamma-Glu-L-Lys-D-Ala-D-Ala):undecaprenyl-phosphate phospho-N-acetylmuramoyl-pentapeptide-transferase | Undecaprenylphosphate + UDPMurAc(oyl-L-Ala-D-gamma-Glu-L-Lys-D-Ala-D-Ala) ⇌ UMP + MurAc(oyl-L-Ala-D-gamma-Glu-L-Lys-D-Ala-D-Ala)-diphospho- undecaprenol | cytosol | 2.7.8.13 | 148604_._4_._peg_._199 | -
rxn03904_c: UDP-N-acetylmuramoyl-L-alanyl-gamma-D-glutamyl-meso-2,6-diaminopimeloyl-D-alanyl-D-alanine:undecaprenyl-phosphate phospho-N-acetylmuramoyl-pentapeptide-transferase | Undecaprenylphosphate + UDP-N-acetylmuramoyl-L-alanyl-D-glutamyl-6-carboxy-L-lysyl-D-alanyl- D-alanine ⇌ UMP + Undecaprenyl-diphospho-N-acetylmuramoyl-L-alanyl-D-glutamyl-meso-2-6-diaminopimeloyl-D-alanyl-D-alanine | cytosol | 2.7.8.13 | 148604_._4_._peg_._199 | -
rxn03408_c: UDP-N-acetyl-D-glucosamine:undecaprenyl-diphospho-N-acetylmuramoyl-L-alanyl-gamma-D-glutamyl-meso-2,6-diaminopimeloyl-D-alanyl-D-alanine 4-beta-N-acetylglucosaminlytransferase | UDP-N-acetylglucosamine + Undecaprenyl-diphospho-N-acetylmuramoyl-L-alanyl-D-glutamyl-meso-2-6-diaminopimeloyl-D-alanyl-D-alanine ⇌ UDP + Undecaprenyl-diphospho-N-acetylmuramoyl--N-acetylglucosamine-L-ala-D-glu-meso-2-6-diaminopimeloyl-D-ala-D-ala | cytosol | 2.4.1.227 | 148604_._4_._peg_._201 | -
rxn03933_c: UDP-N-acetyl-D-glucosamine:N-acetyl-alpha-D-muramyl(oyl-L-Ala-gamma-D-Glu-L-Lys-D-Ala-D-Ala)-diphosphoundecaprenol 4-beta-N-acetylglucosaminlytransferase | UDP-N-acetylglucosamine + MurAc(oyl-L-Ala-D-gamma-Glu-L-Lys-D-Ala-D-Ala)-diphospho- undecaprenol ⇌ UDP + Undecaprenyl-diphospho-N-acetylmuramoyl-(N-acetylglucosamine)-L-alanyl-gamma-D-glutamyl-L-lysyl-D-alanyl-D-alanine | cytosol | 2.4.1.227 | 148604_._4_._peg_._201 | -
rxn03407_c: Undecaprenyl-diphospho-N-acetylmuramoyl-(N-acetylglucosamine)-L-alanyl-gamma-D-glutamyl-L-lysyl-D-alanyl-D-alanine:ammonia ligase (ADP-forming) | ATP + NH3 + Undecaprenyl-diphospho-N-acetylmuramoyl-(N-acetylglucosamine)-L-alanyl-gamma-D-glutamyl-L-lysyl-D-alanyl-D-alanine → ADP + Phosphate + H+ + Undecaprenyl-diphospho-N-acetylmuramoyl-(N-acetylglucosamine)-L-alanyl-D-isoglutaminyl-L-lysyl-D-alanyl-D-alanine | cytosol | 6.3.5.- | 148604_._4_._peg_._1669 | -